# Quorum sensing - Francisella tularensis subsp. holarctica FTT_1
KEGG pathway ftc02024
Organism: Francisella tularensis subsp. holarctica FTT_1 (Prokaryotes > Bacteria > other Gammaproteobacteria > Francisella)
Derived from the reference map by orthology, which does not show that the pathway is active here.
Class: Cellular Processes > Cellular community - prokaryotes

Quorum sensing (QS) is a regulatory system that allows bacteria to share information about cell density and adjust gene expression accordingly. All QS bacteria produce and release chemical signal molecules called autoinducers (AIs) that increase in concentration as a function of cell density. The most commonly studied AIs belong to one of the following three categories: acylated homoserine lactones, also referred to as AI-1, used by Gram-negative bacteria; peptide signals, used by Gram-positive bacteria; and AI-2, used by both Gram-negative and Gram-positive bacteria. QS can be divided into at least 4 steps: production of AIs by the bacterial cell; release of AIs, either actively or passively, into the surrounding environment; recognition of AIs by specific receptors; and leading to changes in gene regulation once they exceed a threshold concentration. The processes controlled by QS include virulence, competence, conjugation, antibiotic production, motility, sporulation, and biofilm formation.

Interactions and regulation (reference wiring, genes placed by orthology)
DA46_965 [qseC] activates DA46_133 [qseB] and DA46_845 [kdpE] by phosphorylation.

Genes
hfq (DA46_1909): RNA chaperone Hfq [K03666]
trpE (DA46_747): anthranilate synthase component I [K01657; EC 4.1.3.27]
DA46_1512: glutamine amidotransferase of anthranilate synthase/aminodeoxychorismate synthase family protein [K01658; EC 4.1.3.27]
DA46_748: glutamine amidotransferase of anthranilate synthase/aminodeoxychorismate synthase family protein [K01658; EC 4.1.3.27]
DA46_1536: 3-deoxy-7-phosphoheptulonate synthase [K01626; EC 2.5.1.54]
DA46_965: his Kinase A domain protein [K07645; EC 2.7.13.3]
DA46_133: hypothetical protein [K07666]
DA46_845: hypothetical protein [K07667]
DA46_861: glutamate decarboxylase [K01580; EC 4.1.1.15]
DA46_1165: amino acid permease family protein [K20265]
DA46_1475: amino acid permease family protein [K20265]
DA46_1476: amino acid permease family protein [K20265]
DA46_1543: amino acid permease family protein [K20265]
DA46_439: amino acid permease family protein [K20265]
DA46_2132: AMP-binding enzyme family protein [K01897; EC 6.2.1.3]
DA46_97: AMP-binding enzyme family protein [K01897; EC 6.2.1.3]
DA46_1580: ferric uptake regulator family protein [K09823]
ribD (DA46_659): riboflavin biosynthesis protein RibD [K11752; EC 3.5.4.26, 1.1.1.193]
DA46_2135: outer membrane efflux family protein [K18139]
DA46_1088: bacterial extracellular solute-binding s, 5 Middle family protein [K15580]
DA46_1091: binding--dependent transport system inner membrane component family protein [K15581]
DA46_1093: binding--dependent transport system inner membrane component family protein [K15582]
DA46_1094: ABC transporter family protein [K15583]
yidC (DA46_549): Preprotein translocase subunit YidC [K03217]
secE (DA46_984): preprotein translocase, SecE subunit [K03073]
secG (DA46_946): preprotein translocase, SecG subunit [K03075]
secY (DA46_460): preprotein translocase, SecY subunit [K03076]
yajC (DA46_1960): preprotein translocase, YajC subunit [K03210]
secA (DA46_1291): preprotein translocase, SecA subunit [K03070; EC 7.4.2.8]
ftsY (DA46_1085): signal recognition particle-docking protein FtsY [K03110]
secB (DA46_417): protein-export chaperone SecB [K03071]
secB (DA46_731): protein-export chaperone SecB [K03071]
ffh (DA46_1537): signal recognition particle protein [K03106; EC 3.6.5.4]
DA46_564: acid phosphatase [K01114; EC 3.1.4.3]
